Lactobacillus reuteri strain An166 (Tjmoutinho/Lactobacillus): Fatty Acid Degradation
Organism: Limosilactobacillus reuteri
3 reactions and 5 genes.
The model file names no subsystems; reactions are grouped by the subsystem or pathway that their identifiers have in BiGG, VMH, KEGG or MetaCyc, so a group may be only a fragment of its pathway.

- NAD + (S)-3-Hydroxybutyryl-CoA <-> NADH + H+ + Acetoacetyl-CoA in the cytosol. (S)-3-Hydroxybutanoyl-CoA:NAD+ oxidoreductase (EC 1.1.1.211, 1.1.1.35), encoded by 1598_._313_._peg_._1942 or 1598_._313_._peg_._1942.
- 2 Acetyl-CoA <-> CoA + Acetoacetyl-CoA in the cytosol. Acetyl-CoA:acetyl-CoA C-acetyltransferase (EC 2.3.1.9), encoded by 1598_._313_._peg_._1440 or 1598_._313_._peg_._1440.
- NAD + 1-Alcohol <-> NADH + H+ + RCHO in the cytosol. primary_alcohol:NAD+ oxidoreductase (EC 1.1.1.1, 1.1.1.71), encoded by 1598_._313_._peg_._1558 or 1598_._313_._peg_._277 or 1598_._313_._peg_._704.